Alternate Carbon and Nitrogen source, Dipeptide Metabolism in Homo sapiens
Subsystem of Recon3D_consistent (saracardoso/Metabolic_Models), a genome-scale metabolic model of Homo sapiens. It holds 3 reactions and 3 genes.
The model file names no subsystems; reactions are grouped by the subsystem or pathway that their identifiers have in BiGG, VMH, KEGG or MetaCyc, so a group may be only a fragment of its pathway.

reaction | equation | compartment | EC | gene rule | PMID
Hydrolysis of Leucylleucine in the small intestine for cellular uptake | H2O + Leucylleucine <=> 2 L-Leucine | cytosol | 3.4.13 | LAP3 | -
Hydrolysis of glycylycine for uptake | Glycylglycine + H2O <=> 2 Glycine | cytosol | - | CNDP1 or CNDP2 | -
Hydrolysis of glycylphenylalanine | Glycylphenylalanine + H2O <=> Glycine + L-Phenylalanine | cytosol | 3.4.11.2 | - | -